KBase model GCF_000172635.2: Pentose and glucuronate interconversions
Organism: Alteromonas macleodii ATCC 27126
6 reactions and 5 genes.
The model file names no subsystems; reactions are grouped by the subsystem or pathway that their identifiers have in BiGG, VMH, KEGG or MetaCyc, so a group may be only a fragment of its pathway.

reaction | equation | compartment | EC | gene rule | PMID
D-xylose aldose-ketose-isomerase | Xylose ⇌ D-Lyxulose | cytosol | 5.3.1.5 | MASE_RS19150 | -
ATP:D-xylulose 5-phosphotransferase | ATP + D-Lyxulose ⇌ ADP + H+ + D-Xylulose5-phosphate | cytosol | 2.7.1.17 | MASE_RS19155 | -
UTP:alpha-D-glucose-1-phosphate uridylyltransferase | UTP + Glucose-1-phosphate ⇌ PPi + UDP-glucose | cytosol | 2.7.7.9 | MASE_RS04295 | -
D-Galacturonate aldose-ketose-isomerase | D-Galacturonate ⇌ D-Tagaturonate | cytosol | 5.3.1.12 | MASE_RS11290 | -
D-Mannonate:NAD+ 5-oxidoreductase | NAD + D-Mannonate ⇌ NADH + H+ + D-Fructuronate | cytosol | 1.1.1.57 | MASE_RS11295 | -
D-glucuronate aldose-ketose-isomerase | Glucuronate ⇌ D-Fructuronate | cytosol | 5.3.1.12 | MASE_RS11290 | -